One subsystem of 74426.49 (emmamglass/PATHGENN), a genome-scale metabolic model of Collinsella aerofaciens: 7 reactions and 8 genes.
The model file names no subsystems; reactions are grouped by the subsystem or pathway that their identifiers have in BiGG, VMH, KEGG or MetaCyc, so a group may be only a fragment of its pathway.
The model names genes by KEGG entries, such as bhm:D558_0941. These are probably homologs, not this organism's own genes.

reaction | equation | compartment | EC | gene rule | PMID
(S)-2-Hydroxy-2-Phenylacetate:Acceptor 2-Oxidoreductase | (S)-Mandelate + FMN <=> Benzoylformate + FMNH2 | cytosol | 1.1.99.31 | bhm:D558_0941 | -
Acylamide aminohydrolase | Benzamide + H2O => NH3 + Benzoate | cytosol | 3.5.1.4 | vei:Veis_0353 or lagg:B0E33_10030 | -
Benzoyl phosphate phosphohydrolase | Benzoyl phosphate + H2O => Phosphate + H+ + Benzoate | cytosol | 3.6.1.7 | pecq:AD017_30410 or caer:CSV91_01075 | -
4-Nitrophenylphosphatase | 4-Nitrophenyl phosphate + H2O <=> PNP + Phosphate | cytosol | 3.1.3.1, 3.1.3.2, 3.1.3.41 | bpro:PMF13cell1_03122 | -
vanillin:NAD oxidoreductase | Vanillin + H2O + NAD <=> Vanillate + NADH + 2 H+ | cytosol | 1.2.1.67 | phr:C6569_00880 | -
4-Hydroxybenzoate Carboxy-Lyase (Phenol-Forming) | 4-Hydroxybenzoate + H+ => Phenol + CO2 | cytosol | 4.1.1.61 | cgo:Corgl_0124 | -
rxn03592 | NH3 + Protocatechuate => O2 + 3 H+ + ABEE | cytosol | 1.14.12.- | - | -

Subsystem: Aminobenzoate degradation